One subsystem of filtered-Reactions.tbl (DriesClose/Validation-PaRMMoSaHN), a genome-scale metabolic model of an organism or community that the file does not name: 7 reactions and 7 genes.

1. hexadecanoyl-CoA:NADP+ trans-2-oxidoreductase, EC 1.3.1.8
   H+ + NADPH + (2E)-Hexadecenoyl-CoA => NADP + Palmitoyl-CoA  (cytosol)
   Genes: NOEMGP_08315 or NOEMGP_10630

2. hexadecanal:NADP+ delta2-oxidoreductase, EC 1.3.1.27
   H+ + NADPH + 2-trans-Hexadecenal => NADP + Hexadecanal  (cytosol)
   Genes: NOEMGP_02095 or NOEMGP_02315 or NOEMGP_08510 or NOEMGP_21770 or NOEMGP_22400

3. trans-Oct-2-enoyl-CoA reductase, EC 1.3.1.8
   H+ + NADPH + (2E)-Octenoyl-CoA => NADP + Octanoyl-CoA  (cytosol)
   Genes: NOEMGP_08315 or NOEMGP_10630

4. trans-Dodec-2-enoyl-CoA reductase, EC 1.3.1.8
   H+ + NADPH + (2E)-Dodecenoyl-CoA => NADP + Lauroyl-CoA  (cytosol)
   Genes: NOEMGP_08315 or NOEMGP_10630

5. trans-Tetradec-2-enoyl-CoA reductase, EC 1.3.1.8
   H+ + NADPH + (2E)-Tetradecenoyl-CoA => NADP + Myristoyl-CoA  (cytosol)
   Genes: NOEMGP_08315 or NOEMGP_10630

6. trans-Dec-2-enoyl-CoA reductase, EC 1.3.1.8
   H+ + NADPH + (2E)-Decenoyl-CoA => NADP + Decanoyl-CoA  (cytosol)
   Genes: NOEMGP_08315 or NOEMGP_10630

7. trans-Hex-2-enoyl-CoA reductase, EC 1.3.1.8
   H+ + NADPH + (2E)-Hexenoyl-CoA => NADP + Hexanoyl-CoA  (cytosol)
   Genes: NOEMGP_08315 or NOEMGP_10630

Subsystem: sphingosine and sphingosine-1-phosphate metabolism